AGORA2 Bifidobacterium longum subsp longum 44B: Miscellaneous
Organism: Bifidobacterium longum subsp longum 44B
11 reactions and 16 genes.

1. Amide hydrolase
   Amide + Water <-> R total + Ammonium  (cytosol)
   Genes: WP_007052221.1 or HMPREF1312_RS05030

2. cyclic 2,3-diphosphoglycerate synthase
   2,3-bisphosphonato-D-glycerate(5-) + ATP + proton <-> ADP + Cyclic 2,3-bisphospho-D-glycerate + hydrogenphosphate  (cytosol)
   Genes: WP_007053565.1 or HMPREF1312_RS01585

3. D-Glyceraldehyde 3-phosphate phosphatase
   L-arginine + Glyceraldehyde 3-phosphate <-> proton + L-N2-(2-Carboxyethyl)arginine + hydrogenphosphate  (cytosol)
   Genes: HMPREF1312_RS01945 or WP_007056295.1

4. Carboxylic Acid Dissociation, EC 4.2.1.1
   Carbon dioxide + Water <-> proton + Bicarbonate  (cytosol)
   Genes: HMPREF1312_RS08975 or WP_007056544.1

5. Peptidylproline Cis-Trans-Isomerase, EC 5.2.1.8
   Peptidylproline-(Omega=0) <-> Peptidylproline-(Omega=180)  (cytosol)
   Genes: WP_007051894.1 or WP_007051475.1

6. alcohol:NAD+ oxidoreductase
   2-Hydroxymethylnaphthalene + Nicotinamide adenine dinucleotide <-> 2-Naphthaldehyde + proton + Nicotinamide adenine dinucleotide - reduced  (cytosol)
   Genes: HMPREF1312_RS05075 or WP_007056279.1 or HMPREF1312_RS07350 or WP_007058604.1

7. alcohol:NAD+ oxidoreductase
   1-Hydroxymethylnaphthalene + Nicotinamide adenine dinucleotide <-> 1-Naphthaldehyde + proton + Nicotinamide adenine dinucleotide - reduced  (cytosol)
   Genes: HMPREF1312_RS07350 or WP_007058604.1 or HMPREF1312_RS05075 or WP_007056279.1

8. primary_alcohol:NAD+ oxidoreductase
   Primary alcohol + Nicotinamide adenine dinucleotide <-> Aldehyde + proton + Nicotinamide adenine dinucleotide - reduced  (cytosol)
   Genes: HMPREF1312_RS07350 or WP_007058604.1 or WP_007056279.1 or HMPREF1312_RS05075

9. [Acetyl-CoA carboxylase] phosphate phosphohydrolase
   [Acetyl-CoA carboxylase] phosphate + Water <-> [Acetyl-CoA carboxylase] + proton + hydrogenphosphate  (cytosol)
   Genes: WP_007055290.1

10. Secondary_alcohol:NAD+ oxidoreductase
   Secondary alcohol + Nicotinamide adenine dinucleotide <-> proton + Ketone + Nicotinamide adenine dinucleotide - reduced  (cytosol)
   Genes: WP_007058604.1 or HMPREF1312_RS07350 or WP_007056279.1 or HMPREF1312_RS05075

11. S-Adenosyl-L-methionine:tRNA-uridine 3-(3-amino-3-carboxypropyl)transferase
   tRNA-Uridine + S-Adenosyl-L-methionine <-> 5-Methylthioadenosine + 5 proton + tRNA 3-(3-amino-3-carboxypropyl)-uridine  (cytosol)
   Genes: HMPREF1312_RS02150